A KEGG organism pathway
Organism: Staphylococcus arlettae (Prokaryotes > Bacteria > Bacilli > Staphylococcus)
Projected from a reference pathway through KEGG orthologs, so not all of it need apply to this organism.

Reaction sequence 1:
1) ADP => dADP. dADP + Thioredoxin disulfide + H2O <=> Thioredoxin + ADP (R02017, EC 1.17.4.1). Catalysed by ribonucleoside-diphosphate reductase alpha chain: SAP2_20420; ribonucleoside-diphosphate reductase beta chain: nrdF (SAP2_20410).
2) dADP <=> dATP. ATP + dADP <=> ADP + dATP (R01137, EC 2.7.4.6). Catalysed by nucleoside-diphosphate kinase: ndk (SAP2_13730).
3) New starting compound: GDP => dGDP. dGDP + Thioredoxin disulfide + H2O <=> GDP + Thioredoxin (R02019, EC 1.17.4.1). Catalysed by ribonucleoside-diphosphate reductase alpha chain: SAP2_20420; ribonucleoside-diphosphate reductase beta chain: nrdF.
4) dGDP <=> dGTP. ATP + dGDP <=> ADP + dGTP (R01857, EC 2.7.4.6). Catalysed by nucleoside-diphosphate kinase: ndk.
5) New starting compound: CDP => dCDP. dCDP + Thioredoxin disulfide + H2O <=> Thioredoxin + CDP (R02024, EC 1.17.4.1). Catalysed by ribonucleoside-diphosphate reductase alpha chain: SAP2_20420; ribonucleoside-diphosphate reductase beta chain: nrdF.
6) dCDP <=> dCTP. ATP + dCDP <=> ADP + dCTP (R02326, EC 2.7.4.6). Catalysed by nucleoside-diphosphate kinase: ndk.
7) New starting compound: UDP <=> dUDP. dUDP + Thioredoxin disulfide + H2O <=> Thioredoxin + UDP (R02018, EC 1.17.4.1). Catalysed by ribonucleoside-diphosphate reductase alpha chain: SAP2_20420; ribonucleoside-diphosphate reductase beta chain: nrdF.
8) dUDP <=> dUTP. ATP + dUDP <=> ADP + dUTP (R02331, EC 2.7.4.6). Catalysed by nucleoside-diphosphate kinase: ndk.

Reaction sequence 2:
1) IMP => Xanthosine 5'-phosphate. IMP + NAD+ + H2O <=> Xanthosine 5'-phosphate + NADH + H+ (R01130, EC 1.1.1.205). Catalysed by IMP dehydrogenase: guaB (SAP2_23930).
2) Xanthosine 5'-phosphate => GMP. ATP + Xanthosine 5'-phosphate + Ammonia <=> AMP + Diphosphate + GMP (R01230, EC 6.3.5.2). Catalysed by GMP synthase (glutamine-hydrolysing): guaA (SAP2_23920). Alternatively: ATP + Xanthosine 5'-phosphate + L-Glutamine + H2O <=> AMP + Diphosphate + GMP + L-Glutamate (R01231, EC 6.3.5.2). Catalysed by GMP synthase (glutamine-hydrolysing): guaA.
3) GMP <=> GDP. ATP + GMP <=> ADP + GDP (R00332, EC 2.7.4.8). Catalysed by guanylate kinase: gmk (SAP2_16370).
4) GDP <=> GTP. ATP + GDP <=> ADP + GTP (R00330, EC 2.7.4.6). Catalysed by nucleoside-diphosphate kinase: ndk.

Reaction sequence 3:
1) UMP <=> UDP. ATP + UMP <=> ADP + UDP (R00158, EC 2.7.4.22). Catalysed by uridylate kinase: pyrH (SAP2_15870).
2) UDP <=> UTP. ATP + UDP <=> ADP + UTP (R00156, EC 2.7.4.6). Catalysed by nucleoside-diphosphate kinase: ndk.
3) UTP => CTP. ATP + UTP + Ammonia <=> ADP + Orthophosphate + CTP (R00571, EC 6.3.4.2). Catalysed by CTP synthase: pyrG (SAP2_08230). Alternatively: ATP + UTP + L-Glutamine + H2O <=> ADP + Orthophosphate + CTP + L-Glutamate (R00573, EC 6.3.4.2). Catalysed by CTP synthase: pyrG.
4) CTP <=> CDP. ATP + CDP <=> ADP + CTP (R00570, EC 2.7.4.6). Catalysed by nucleoside-diphosphate kinase: ndk.

Reaction sequence 4:
1) IMP => N6-(1,2-Dicarboxyethyl)-AMP. GTP + IMP + L-Aspartate <=> GDP + Orthophosphate + N6-(1,2-Dicarboxyethyl)-AMP (R01135, EC 6.3.4.4). Catalysed by adenylosuccinate synthase: purA (SAP2_00190).
2) N6-(1,2-Dicarboxyethyl)-AMP => AMP. N6-(1,2-Dicarboxyethyl)-AMP <=> Fumarate + AMP (R01083, EC 4.3.2.2). Catalysed by adenylosuccinate lyase: purB (SAP2_09460).
3) AMP <=> ADP. ATP + AMP <=> 2 ADP (R00127, EC 2.7.4.3). Catalysed by adenylate kinase: adk (SAP2_07560).
4) ADP <=> ATP. ATP + NDP <=> ADP + Nucleoside triphosphate (R00331, EC 2.7.4.6). Catalysed by nucleoside-diphosphate kinase: ndk.

Reaction sequence 5 (genes listed for only part of it):
1) UDP <=> dUDP. Reaction R02018 (SAP2_20420, nrdF), as in step 7 of reaction sequence 1.
2) dUDP <=> dUTP. Reaction R02331 (ndk), as in step 8 of reaction sequence 1.
3) dUTP => dUMP. Reaction R02100. No gene is listed for this step.
4) dUMP => dTMP. dUMP + 5,10-Methylenetetrahydrofolate <=> Dihydrofolate + dTMP (R02101, EC 2.1.1.45). Catalysed by thymidylate synthase: thyA (SAP2_14060).
5) dTMP => dTDP. ATP + dTMP <=> ADP + dTDP (R02094, EC 2.7.4.9). Catalysed by dTMP kinase: tmk (SAP2_23510).
6) dTDP <=> dTTP. ATP + dTDP <=> ADP + dTTP (R02093, EC 2.7.4.6). Catalysed by nucleoside-diphosphate kinase: ndk.

Further reactions:
  Adenosine => Inosine. Adenosine + H2O <=> Inosine + Ammonia (R01560, EC 3.5.4.4). Catalysed by adenosine deaminase: add (SAP2_22520); purine-nucleoside/S-methyl-5'-thioadenosine phosphorylase / adenosine deaminase: SAP2_16590.
  Inosine <=> Hypoxanthine. Inosine + Orthophosphate <=> Hypoxanthine + alpha-D-Ribose 1-phosphate (R01863, EC 2.4.2.1). Catalysed by purine-nucleoside phosphorylase: deoD (SAP2_08120); purine-nucleoside/S-methyl-5'-thioadenosine phosphorylase / adenosine deaminase: SAP2_16590.
  Guanosine <=> Guanine. Guanosine + Orthophosphate <=> Guanine + alpha-D-Ribose 1-phosphate (R02147, EC 2.4.2.1). Catalysed by purine-nucleoside phosphorylase: deoD; purine-nucleoside/S-methyl-5'-thioadenosine phosphorylase / adenosine deaminase: SAP2_16590.
  Adenine <=> AMP. AMP + Diphosphate <=> Adenine + 5-Phospho-alpha-D-ribose 1-diphosphate (R00190, EC 2.4.2.7). Catalysed by adenine phosphoribosyltransferase: apt (SAP2_12190).
  Hypoxanthine => IMP. IMP + Diphosphate <=> Hypoxanthine + 5-Phospho-alpha-D-ribose 1-diphosphate (R01132, EC 2.4.2.8). Catalysed by hypoxanthine phosphoribosyltransferase: SAP2_23230.
  GMP => IMP. IMP + Ammonia + NADP+ <=> GMP + NADPH + H+ (R01134, EC 1.7.1.7). Catalysed by GMP reductase: guaC (SAP2_15060).
  Deoxyguanosine => dGMP. ATP + Deoxyguanosine <=> ADP + dGMP (R01967, EC 2.7.1.113). Catalysed by deoxyguanosine kinase: SAP2_22040.
  Deoxyguanosine <=> Guanine. Deoxyguanosine + Orthophosphate <=> Guanine + 2-Deoxy-D-ribose 1-phosphate (R01969, EC 2.4.2.1). Catalysed by purine-nucleoside phosphorylase: deoD.
  Guanine => GMP. GMP + Diphosphate <=> Guanine + 5-Phospho-alpha-D-ribose 1-diphosphate (R01229, EC 2.4.2.22, 2.4.2.8). Catalysed by hypoxanthine phosphoribosyltransferase: SAP2_23230; xanthine phosphoribosyltransferase: xpt (SAP2_23950).
  dGMP <=> dGDP. ATP + dGMP <=> ADP + dGDP (R02090, EC 2.7.4.8). Catalysed by guanylate kinase: gmk.
  Uracil => UMP. UMP + Diphosphate <=> Uracil + 5-Phospho-alpha-D-ribose 1-diphosphate (R00966, EC 2.4.2.9). Catalysed by uracil phosphoribosyltransferase: upp (SAP2_08380); pyrimidine operon attenuation protein / uracil phosphoribosyltransferase: pyrR (SAP2_16490).
  Uridine => UMP. ATP + Uridine <=> ADP + UMP (R00964, EC 2.7.1.48). Catalysed by uridine kinase: udk (SAP2_12430).
  Uridine => UMP. GTP + Uridine <=> GDP + UMP (R00968, EC 2.7.1.48). Catalysed by uridine kinase: udk.
  Uridine <=> Uracil. Uridine + Orthophosphate <=> Uracil + alpha-D-Ribose 1-phosphate (R01876, EC 2.4.2.2). Catalysed by pyrimidine-nucleoside phosphorylase: pdp (SAP2_08140).
  Cytidine => CMP. ATP + Cytidine <=> ADP + CMP (R00513, EC 2.7.1.48). Catalysed by uridine kinase: udk.
  CMP <=> CDP. ATP + CMP <=> ADP + CDP (R00512, EC 2.7.4.25). Catalysed by CMP/dCMP kinase: cmk (SAP2_13640).
  Cytidine => CMP. GTP + Cytidine <=> GDP + CMP (R00517, EC 2.7.1.48). Catalysed by uridine kinase: udk.
  Cytidine => Uridine. Cytidine + H2O <=> Uridine + Ammonia (R01878, EC 3.5.4.5). Catalysed by cytidine deaminase: SAP2_12810.
  Cytidine <=> Cytosine. Cytidine + Orthophosphate <=> Cytosine + alpha-D-Ribose 1-phosphate (R02296, EC 2.4.2.2). Catalysed by pyrimidine-nucleoside phosphorylase: pdp.
  dCMP => dUMP. dCMP + H2O <=> dUMP + Ammonia (R01663, EC 3.5.4.12). Catalysed by dCMP deaminase: SAP2_12610.
  dUMP => dUDP. ATP + dUMP <=> ADP + dUDP (R02098, EC 2.7.4.9). Catalysed by dTMP kinase: tmk.
  Deoxyuridine => dUMP. ATP + Deoxyuridine <=> ADP + dUMP (R02099, EC 2.7.1.21). Catalysed by thymidine kinase: tdk (SAP2_08310).
  Deoxycytidine => dCMP. ATP + Deoxycytidine <=> ADP + dCMP (R01666, EC 2.7.1.74). Catalysed by deoxyadenosine/deoxycytidine kinase: SAP2_22050.
  dCMP <=> dCDP. ATP + dCMP <=> ADP + dCDP (R01665, EC 2.7.4.25). Catalysed by CMP/dCMP kinase: cmk.
  Deoxycytidine => Deoxyuridine. Deoxycytidine + H2O <=> Deoxyuridine + Ammonia (R02485, EC 3.5.4.5). Catalysed by cytidine deaminase: SAP2_12810.
  Thymidine => dTMP. ATP + Thymidine <=> ADP + dTMP (R01567, EC 2.7.1.21). Catalysed by thymidine kinase: tdk.
  Thymidine <=> Thymine. Thymidine + Orthophosphate <=> Thymine + 2-Deoxy-D-ribose 1-phosphate (R01570, EC 2.4.2.2). Catalysed by pyrimidine-nucleoside phosphorylase: pdp.
  Adenosine <=> Adenine. Adenosine + Orthophosphate <=> Adenine + alpha-D-Ribose 1-phosphate (R01561, EC 2.4.2.1). Catalysed by purine-nucleoside phosphorylase: deoD; purine-nucleoside/S-methyl-5'-thioadenosine phosphorylase / adenosine deaminase: SAP2_16590.
  Xanthine => Xanthosine 5'-phosphate. Xanthosine 5'-phosphate + Diphosphate <=> Xanthine + 5-Phospho-alpha-D-ribose 1-diphosphate (R02142, EC 2.4.2.22, 2.4.2.8). Catalysed by hypoxanthine phosphoribosyltransferase: SAP2_23230; xanthine phosphoribosyltransferase: xpt.
  Xanthosine <=> Xanthine. Xanthosine + Orthophosphate <=> Xanthine + alpha-D-Ribose 1-phosphate (R02297, EC 2.4.2.1). Catalysed by purine-nucleoside phosphorylase: deoD.
  UTP => UMP. UTP + H2O <=> UMP + Diphosphate (R00662, EC 3.6.1.-). Catalysed by UTP pyrophosphatase: SAP2_22150.
  XTP => Xanthosine 5'-phosphate. XTP + H2O <=> Xanthosine 5'-phosphate + Diphosphate (R02720, EC 3.6.1.66). Catalysed by XTP/dITP diphosphohydrolase: SAP2_16770.
  dIDP <=> dITP. ATP + dIDP <=> ADP + dITP (R03530, EC 2.7.4.6). Catalysed by nucleoside-diphosphate kinase: ndk.
  dITP => 2'-Deoxyinosine 5'-phosphate. dITP + H2O <=> 2'-Deoxyinosine 5'-phosphate + Diphosphate (R03531, EC 3.6.1.66). Catalysed by XTP/dITP diphosphohydrolase: SAP2_16770.
  Deoxyinosine <=> Hypoxanthine. Deoxyinosine + Orthophosphate <=> Hypoxanthine + 2-Deoxy-D-ribose 1-phosphate (R02748, EC 2.4.2.1). Catalysed by purine-nucleoside phosphorylase: deoD.
  IDP <=> ITP. ATP + IDP <=> ADP + ITP (R00722, EC 2.7.4.6). Catalysed by nucleoside-diphosphate kinase: ndk.
  dAMP <=> dADP. ATP + dAMP <=> ADP + dADP (R01547, EC 2.7.4.3). Catalysed by adenylate kinase: adk.
  Deoxyadenosine => dAMP. ATP + Deoxyadenosine <=> ADP + dAMP (R02089, EC 2.7.1.76). Catalysed by deoxyadenosine/deoxycytidine kinase: SAP2_22050.
  Deoxyadenosine => Deoxyinosine. Deoxyadenosine + H2O <=> Deoxyinosine + Ammonia (R02556, EC 3.5.4.4). Catalysed by adenosine deaminase: add.
  Deoxyadenosine <=> Adenine. Deoxyadenosine + Orthophosphate <=> Adenine + 2-Deoxy-D-ribose 1-phosphate (R02557, EC 2.4.2.1). Catalysed by purine-nucleoside phosphorylase: deoD.

The pathway described above: Nucleotide metabolism - Staphylococcus arlettae
KEGG pathway sarl01232
Class: Pathway map

Modules complete in this genome:
  Adenine ribonucleotide biosynthesis, IMP => ADP,ATP (M00049)
  Guanine ribonucleotide biosynthesis, IMP => GDP,GTP (M00050)
  Pyrimidine ribonucleotide biosynthesis, UMP => UDP/UTP,CDP/CTP (M00052)
  Deoxyribonucleotide biosynthesis, ADP/GDP/CDP/UDP => dATP/dGTP/dCTP/dUTP (M00053)
